KBase model GCF_000019225.1: Streptomycin biosynthesis
Organism: Cellvibrio japonicus Ueda107
6 reactions and 8 genes.
The model file names no subsystems; reactions are grouped by the subsystem or pathway that their identifiers have in BiGG, VMH, KEGG or MetaCyc, so a group may be only a fragment of its pathway.

1. dTTP:alpha-D-glucose-1-phosphate thymidylyltransferase, EC 2.7.7.24
   Glucose-1-phosphate + TTP ⇌ PPi + dTDPglucose  (cytosol)
   Genes: CJA_RS16570

2. dTDPglucose 4,6-hydro-lyase, EC 4.2.1.46
   dTDPglucose → H2O + dTDP-4-oxo-6-deoxy-D-glucose  (cytosol)
   Genes: CJA_RS16565

3. dTDP-4-dehydro-6-deoxy-D-glucose 3,5-epimerase, EC 5.1.3.13
   dTDP-4-oxo-6-deoxy-D-glucose ⇌ dTDP-4-oxo-L-rhamnose  (cytosol)
   Genes: CJA_RS16580

4. dTDP-6-deoxy-L-mannose:NADP+ 4-oxidoreductase, EC 1.1.1.133
   NADP + dTDP-rhamnose ⇌ NADPH + H+ + dTDP-4-oxo-L-rhamnose  (cytosol)
   Genes: CJA_RS03650 and CJA_RS16575

5. 1D-myo-Inositol 3-phosphate phosphohydrolase, EC 3.1.3.25
   H2O + Inositol 3-phosphate → Phosphate + L-Inositol  (cytosol)
   Genes: CJA_RS07140

6. ATP:D-glucose 6-phosphotransferase, EC 2.7.1.1, 2.7.1.2
   ATP + D-Glucose ⇌ ADP + H+ + D-glucose-6-phosphate  (cytosol)
   Genes: CJA_RS07305 and CJA_RS15680